A KEGG organism pathway
Organism: Vibrio cholerae O1 El Tor N16961 (Prokaryotes > Bacteria > other Gammaproteobacteria > Vibrio)
Genes are placed on KEGG's reference pathway by orthology. The organism may not use every step.

[Reaction sequence 1]
1. Acetyl-CoA <=> Acetyl phosphate. Acetyl-CoA + Orthophosphate <=> CoA + Acetyl phosphate (R00230, EC 2.3.1.8). Catalysed by phosphate acetyltransferase: VC_1097.
2. Acetyl phosphate <=> Acetate. ATP + Acetate <=> ADP + Acetyl phosphate (R00315, EC 2.7.2.1). Catalysed by acetate kinase: VC_1098, VC_A0235.

[Reaction sequence 2 (genes listed for only part of it)]
1. Acetyl-CoA => Pyruvate. 2 Reduced ferredoxin + Acetyl-CoA + CO2 + 2 H+ <=> 2 Oxidized ferredoxin + Pyruvate + CoA (R01196, EC 1.2.7.1). Catalysed by pyruvate-ferredoxin/flavodoxin oxidoreductase: VC_A0530. Alternatively: Pyruvate + CoA + Oxidized flavodoxin <=> Acetyl-CoA + CO2 + Reduced flavodoxin (R10866, EC 1.2.8.1). Catalysed by pyruvate-ferredoxin/flavodoxin oxidoreductase: VC_A0530.
2. Pyruvate => Phosphoenolpyruvate. ATP + Pyruvate + H2O <=> AMP + Phosphoenolpyruvate + Orthophosphate (R00199, EC 2.7.9.2). Catalysed by pyruvate, water dikinase: VC_A0987.
3. Phosphoenolpyruvate => Oxaloacetate. Orthophosphate + Oxaloacetate <=> H2O + Phosphoenolpyruvate + CO2 (R00345, EC 4.1.1.31). Catalysed by phosphoenolpyruvate carboxylase: VC_2646.
4. Oxaloacetate => (S)-Malate. (S)-Malate + NAD+ <=> Oxaloacetate + NADH + H+ (R00342, EC 1.1.1.37). Catalysed by malate dehydrogenase: VC_0432.
5. (S)-Malate <=> Fumarate. (S)-Malate <=> Fumarate + H2O (R01082, EC 4.2.1.2). Catalysed by fumarate hydratase, class I: VC_1304; fumarate hydratase, class II: VC_1573.
6. Fumarate <=> Succinate. Quinone + Succinate <=> Hydroquinone + Fumarate (R02164, EC 1.3.5.1). Catalysed by succinate dehydrogenase flavoprotein subunit: VC_2089; succinate dehydrogenase iron-sulfur subunit: VC_2088; succinate dehydrogenase cytochrome b subunit: VC_2091; succinate dehydrogenase membrane anchor subunit: VC_2090; succinate dehydrogenase flavoprotein subunit: VC_2656; succinate dehydrogenase iron-sulfur subunit: VC_2657; succinate dehydrogenase subunit C: VC_2658; succinate dehydrogenase subunit D: VC_2659.
7. Succinate => Succinyl-CoA. ATP + Succinate + CoA <=> ADP + Orthophosphate + Succinyl-CoA (R00405, EC 6.2.1.5). Catalysed by succinyl-CoA synthetase alpha subunit: VC_2084; succinyl-CoA synthetase beta subunit: VC_2085.
8. Succinyl-CoA => 2-Oxoglutarate. Reaction R01197. No gene is listed for this step.
9. 2-Oxoglutarate => Isocitrate. Isocitrate + NADP+ <=> 2-Oxoglutarate + CO2 + NADPH + H+ (R00267, EC 1.1.1.42). Catalysed by isocitrate dehydrogenase: VC_1141.
10. Isocitrate => cis-Aconitate. Isocitrate <=> cis-Aconitate + H2O (R01900, EC 4.2.1.3). Catalysed by aconitate hydratase 2 / 2-methylisocitrate dehydratase: VC_0604.
11. cis-Aconitate => Citrate. Citrate <=> cis-Aconitate + H2O (R01325, EC 4.2.1.3). Catalysed by aconitate hydratase 2 / 2-methylisocitrate dehydratase: VC_0604.
12. Citrate => (3S)-Citryl-CoA. Reaction R01322. No gene is listed for this step.
13. (3S)-Citryl-CoA => Oxaloacetate + Acetyl-CoA. Reaction R00354. No gene is listed for this step.

[Further reactions]
Acetyl-CoA => Malonyl-CoA. ATP + Acetyl-CoA + HCO3- <=> ADP + Orthophosphate + Malonyl-CoA (R00742, EC 6.4.1.2). Catalysed by acetyl-CoA carboxylase, biotin carboxylase subunit: VC_0295; acetyl-CoA carboxylase carboxyl transferase subunit alpha: VC_2244; acetyl-CoA carboxylase carboxyl transferase subunit beta: VC_1000; acetyl-CoA carboxylase biotin carboxyl carrier protein: VC_0296.
Acetoacetyl-CoA => Acetyl-CoA. 2 Acetyl-CoA <=> CoA + Acetoacetyl-CoA (R00238, EC 2.3.1.9). Catalysed by acetyl-CoA C-acetyltransferase: VC_A0690.
Formate + Tetrahydrofolate => 10-Formyltetrahydrofolate. Tetrahydrofolate + Formate + ATP <=> ADP + Orthophosphate + 10-Formyltetrahydrofolate (R00943, EC 6.3.4.3). Catalysed by formate--tetrahydrofolate ligase: VC_A0614.
10-Formyltetrahydrofolate => 5,10-Methenyltetrahydrofolate. 5,10-Methenyltetrahydrofolate + H2O <=> 10-Formyltetrahydrofolate + H+ (R01655, EC 3.5.4.9). Catalysed by methylenetetrahydrofolate dehydrogenase (NADP+) / methenyltetrahydrofolate cyclohydrolase: VC_1942.
5,10-Methenyltetrahydrofolate => 5,10-Methylenetetrahydrofolate. 5,10-Methylenetetrahydrofolate + NADP+ <=> 5,10-Methenyltetrahydrofolate + NADPH (R01220, EC 1.5.1.5). Catalysed by methylenetetrahydrofolate dehydrogenase (NADP+) / methenyltetrahydrofolate cyclohydrolase: VC_1942.
5,10-Methylenetetrahydrofolate => 5-Methyltetrahydrofolate. 5-Methyltetrahydrofolate + NAD+ <=> 5,10-Methylenetetrahydrofolate + NADH + H+ (R07168, EC 1.5.1.54). Catalysed by methylenetetrahydrofolate reductase (NADH): VC_2685.
Acetate => Acetyl-CoA. ATP + Acetate + CoA <=> AMP + Diphosphate + Acetyl-CoA (R00235, EC 6.2.1.1). Catalysed by acetyl-CoA synthetase: VC_0298.

[Compounds on the reference map, across all species]
CO2; Pyruvate; Acetyl-CoA; 2-Oxoglutarate; Acetate; Oxaloacetate; Succinate; Glyoxylate; Formate; Phosphoenolpyruvate; Malonyl-CoA; Succinyl-CoA; Propanoyl-CoA; Tetrahydrofolate; Fumarate; 5,10-Methylenetetrahydrofolate; (S)-Malate; Citrate; 3-Oxopropanoate; Acetyl phosphate; Succinate semialdehyde; 10-Formyltetrahydrofolate; CO; HCO3-; Isocitrate; Acetoacetyl-CoA; cis-Aconitate; 5-Methyltetrahydrofolate; 5,10-Methenyltetrahydrofolate; (3S)-Citryl-CoA; (S)-Methylmalonyl-CoA; Crotonoyl-CoA; Propenoyl-CoA; 4-Hydroxybutanoic acid; (3S)-Citramalyl-CoA; 3-Hydroxypropanoate; (S)-3-Hydroxybutanoyl-CoA; (R)-Methylmalonyl-CoA; L-Malyl-CoA; 3-Hydroxypropionyl-CoA; L-erythro-3-Methylmalyl-CoA; 2-Methylfumaryl-CoA; 4-Hydroxybutyryl-CoA; 3-Methylfumaryl-CoA

The pathway described above: Carbon fixation pathways in prokaryotes - Vibrio cholerae O1 El Tor N16961
KEGG pathway vch00720
Class: Metabolism > Energy metabolism

Carbon fixation is an important pathway for autotrophs living in various environments. Plants and cyanobacteria fix CO2 as organic compounds using solar energy mainly by the reductive pentose phosphate cycle (also called Calvin cycle, Calvin-Benson cycle, or Calvin-Benson-Bassham cycle). There are, at least, five additional carbon fixation pathways known to exist in autotrophic bacteria and archaea, which differ in reducing compounds, energy source, and oxygen sensitivity of enzymes. (i) The reductive citric acid cycle (Arnon-Buchanan cycle) is found in microaerophiles and anaerobes, such as green sulfur bacteria. In one complete turn of this cycle, four molecules of CO2 are fixed by the enzymes that are sensitive to oxygen, resulting in the production of one molecule of oxaloacetate, which is itself an intermediate of the cycle. (ii) The reductive acetyl-CoA pathway (Wood-Ljungdahl pathway) is found in strictly anaerobic bacteria and archaea (Proteobacteria, Planctomycetes, Spirochaetes, and Euryarchaeota), some of which are methane-forming. A bifunctional enzyme, carbon monoxide dehydrogenase/acetyl-CoA synthase, catalyzes the reactions from CO2 to CO and from CO2 to a methyl group, and then to generate acetyl-CoA. (iii) The 3-hydroxypropionate bicycle is found in some green non-sulphur bacteria of the family Chloroflexaceae. In one complete turn of this bicycle, three molecules of bicarbonate are converted into one molecule of pyruvate. In addition, this bicycle provides the secondary benefit of useful intermediates for biosynthesis: acetyl-CoA, glyoxylate, and succinyl-CoA. (iv) The hydroxypropionate-hydroxybutyrate cycle is found in aerobic Crenarchaeota, Acidianus, Metallosphaera, and Sulfolobales. Some of the intermediates and the carboxylation reactions are the same as in the 3-hydroxypropionate bicycle. One complete turn of this cycle generates two molecules of acetyl-CoA, one of which is reutilized in the the cycle and the other is removed for cell material biosynthesis. (v) The dicarboxylate-hydroxybutyrate cycle was named after its intermediates: succinate (a kind of dicarboxylate) and hydroxybutyrate. This cycle has been found only in Ignicoccus hospitals, a strictly anaerobic hyperthermophilic archaea. Recent genome study suggests that this cycle may exist in Desulfurococcales (to which Ignicoccus belongs) and Thermoproteales (a taxon close to the origin of archaea). The first half of the cycle, from acetyl-CoA to succinate-CoA, corresponds to the reductive citric acid cycle and the latter half of the cycle, from succinate-CoA to two molecules of acetyl-CoA, corresponds to the hydroxypropionate-hydroxybutyrate cycle.

[Modules complete in this genome]
Phosphate acetyltransferase-acetate kinase pathway, acetyl-CoA => acetate (M00579)

[Related pathways]
Carbon fixation by Calvin cycle
